One subsystem of C_comes_ATCC27758 (cumbof/muODE), a genome-scale metabolic model of an organism or community that the file does not name: 16 reactions and 7 genes.

1. 2-phospho-D-glycerate hydro-lyase (phosphoenolpyruvate-forming), EC 4.2.1.11
   2-Phospho-D-glycerate <-> H2O + Phosphoenolpyruvate  (cytosol)
   KEGG R00658; MetaNetX MNXR97932

2. ATP:pyruvate 2-O-phosphotransferase, EC 2.7.1.40
   H+ + ADP + Phosphoenolpyruvate -> Pyruvate + ATP  (cytosol)
   Genes: NZ_DS499550_1_116
   KEGG R00200; MetaNetX MNXR103371

3. D-4-Hydroxy-2-oxoglutarate glyoxylate-lyase, EC 4.1.1.112
   (2R)-2-hydroxy-4-oxopentanedioate <-> Pyruvate + Glyoxalate  (cytosol)
   Genes: NZ_DS499540_1_2 or NZ_DS499551_1_153

4. GTP:pyruvate 2-O-phosphotransferase, EC 2.7.1.40
   H+ + Phosphoenolpyruvate + GDP -> Pyruvate + GTP  (cytosol)
   Genes: NZ_DS499550_1_116
   KEGG R00430; MetaNetX MNXR100460

5. CTP:pyruvate 2-O-phosphotransferase, EC 2.7.1.40
   H+ + Phosphoenolpyruvate + CDP -> Pyruvate + CTP  (cytosol)
   Genes: NZ_DS499550_1_116
   KEGG R00572; MetaNetX MNXR103373

6. UTP:pyruvate 2-O-phosphotransferase, EC 2.7.1.40
   H+ + UDP + Phosphoenolpyruvate -> Pyruvate + UTP  (cytosol)
   Genes: NZ_DS499550_1_116
   KEGG R00659; MetaNetX MNXR103372

7. ITP:pyruvate 2-O-phosphotransferase, EC 2.7.1.40
   H+ + Phosphoenolpyruvate + IDP -> Pyruvate + ITP  (cytosol)
   Genes: NZ_DS499550_1_116
   KEGG R00724; MetaNetX MNXR103374

8. dATP:pyruvate 2-O-phosphotransferase, EC 2.7.1.40
   H+ + Phosphoenolpyruvate + dADP -> Pyruvate + dATP  (cytosol)
   Genes: NZ_DS499550_1_116
   KEGG R01138; MetaNetX MNXR97145

9. dGTP:pyruvate 2-O-phosphotransferase, EC 2.7.1.40
   H+ + Phosphoenolpyruvate + dGDP -> Pyruvate + dGTP  (cytosol)
   Genes: NZ_DS499550_1_116
   KEGG R01858; MetaNetX MNXR95613

10. NTP:pyruvate O2-phosphotransferase, EC 2.7.1.40
   H+ + Phosphoenolpyruvate + NDP -> Pyruvate + NTP  (cytosol)
   Genes: NZ_DS499550_1_116
   KEGG R02320; MetaNetX MNXR107441

11. D-glyceraldehyde 3-phosphate:NADP+ oxidoreductase, EC 1.2.1.9
   H2O + NADP + Glyceraldehyde3-phosphate -> 2 H+ + NADPH + 3-Phosphoglycerate  (cytosol)
   KEGG R01058; MetaNetX MNXR106811

12. 2-Phospho-D-glycerate 2,3-phosphomutase, EC 5.4.2.12
   2-Phospho-D-glycerate <-> 3-Phosphoglycerate  (cytosol)
   Genes: NZ_DS499527_1_10 or NZ_DS499549_1_97
   KEGG R01518; MetaNetX MNXR102547

13. D-gluconate hydro-lyase (2-dehydro-3-deoxy-D-gluconate-forming), EC 4.2.1.140, 4.2.1.39
   GLCN -> H2O + 2-keto-3-deoxygluconate  (cytosol)
   Genes: NZ_DS499516_1_219
   MetaNetX MNXR107047

14. ATP:2-dehydro-3-deoxy-D-gluconate 6-phosphotransferase, EC 2.7.1.178, 2.7.1.45
   ATP + 2-keto-3-deoxygluconate -> H+ + ADP + 2-Keto-3-deoxy-6-phosphogluconate  (cytosol)
   Genes: NZ_DS499551_1_220
   MetaNetX MNXR97216

15. ATP:2-dehydro-3-deoxy-D-gluconate 6-phosphotransferase, EC 2.7.1.178, 2.7.1.45
   ATP + 2-keto-3-deoxygluconate -> H+ + ADP + 2-Dehydro-3-deoxy-D-galactonate 6-phosphate  (cytosol)
   Genes: NZ_DS499551_1_220

16. 3-Phospho-D-erythronate hydro-lyase, EC 4.2.1.11
   3-Phospho-D-erythronate <-> H2O + Phosphoenol-4-deoxy-3-tetrulosonate  (cytosol)
   KEGG R04206; MetaNetX MNXR108733

Genes: NZ_DS499550_1_116, NZ_DS499527_1_10, NZ_DS499549_1_97, NZ_DS499516_1_219, NZ_DS499551_1_220, NZ_DS499540_1_2, NZ_DS499551_1_153

Subsystem: Entner-Doudoroff pathway III (semi-phosphorylative)